Model Exported from COBRA Toolbox (emilpaulitz/PCM): transport
Organism: an organism or community that the file does not name
151 reactions and 9 genes.

- [FA0705] CoA 16:0 [Palmitoyl-CoA] [outerChloroplastEnvelopeMembrane] + 0.0223836 prot_G00277 [chloroplast] => [FA0705] CoA 16:0 [Palmitoyl-CoA] [cytosol]. ABC Acyl Transporter D family member 2, chloroplastic (EC 7.-.-.-), encoded by ATTsu_0_1G49820.
- [FA0705] CoA 18:0 [Stearoyl-CoA] [outerChloroplastEnvelopeMembrane] + 0.0223836 prot_G00277 [chloroplast] => [FA0705] CoA 18:0 [Stearoyl-CoA] [cytosol]. ABC Acyl Transporter D family member 2, chloroplastic (EC 7.-.-.-), encoded by ATTsu_0_1G49820.
- [FA0705] CoA 18:1(9Z) [Oleoyl-CoA] [outerChloroplastEnvelopeMembrane] + 0.0223836 prot_G00277 [chloroplast] => [FA0705] CoA 18:1(9Z) [Oleoyl-CoA] [cytosol]. ABC Acyl Transporter D family member 2, chloroplastic (EC 7.-.-.-), encoded by ATTsu_0_1G49820.
- [FA0705] CoA 18:2(9Z,12Z) [Linoleoyl-CoA] [chloroplastMembrane] + 0.0223836 prot_G00277 [chloroplast] => [FA0705] CoA 18:2(9Z,12Z) [Linoleoyl-CoA] [cytosol]. fatty acid binding proteins (EC 7.-.-.-), encoded by ATTsu_0_1G49820.
- [FA0705] CoA 18:3(9Z,12Z,15Z) [Linolenoyl-CoA] [chloroplastMembrane] + 0.0223836 prot_G00277 [chloroplast] => [FA0705] CoA 18:3(9Z,12Z,15Z) [Linolenoyl-CoA] [cytosol]. fatty acid binding proteins (EC 7.-.-.-), encoded by ATTsu_0_1G49820.
- [FA0101] FA 16:0 [chloroplast] + 0.142116 prot_G00762 [chloroplast] => [FA0101] FA 16:0 [outerChloroplastEnvelopeMembrane]. protein FATTY ACID EXPORT 1, chloroplastic, encoded by ATTsu_0_3G52760.
- [FA0101] FA 18:0 [chloroplast] + 0.142116 prot_G00762 [chloroplast] => [FA0101] FA 18:0 [outerChloroplastEnvelopeMembrane]. protein FATTY ACID EXPORT 1, chloroplastic, encoded by ATTsu_0_3G52760.
- [FA0101] FA 18:1(9Z) [chloroplast] + 0.142116 prot_G00762 [chloroplast] => [FA0101] FA 18:1(9Z) [outerChloroplastEnvelopeMembrane]. Protein FATTY ACID EXPORT 1, chloroplastic, encoded by ATTsu_0_3G52760.
- 3-Aminopropanal [cytosol] => 3-Aminopropanal [chloroplast]. 3-Aminopropanal transporter, no gene assigned. Uniprot information of subcellular localization of enzymes producing or consuming 3-Aminopropanal
- CO [chloroplast] => CO [cytosol]. CO diffusion of the chloroplast, no gene assigned. Unclear fate; let CO be exported
- CoA [cytosol] => CoA [chloroplast]. transport, Coenzyme-A, no gene assigned.
- CoA [chloroplast] => CoA [cytosol]. transport, Coenzyme-A (reversible), no gene assigned.
- Fumarate [chloroplast] => Fumarate [cytosol]. Fum exporter, no gene assigned.
- GDP-L-fucose [chloroplast] => GDP-L-fucose [cytosol]. Transport of GDP-L-fucose to rest of the cell, no gene assigned. required for cell wall biosynthesis doi.org/10.1104/pp.103.022368
- Orthophosphate [chloroplast] + beta-D-glucose 6-phosphate [cytosol] => Orthophosphate [cytosol] + beta-D-glucose 6-phosphate [chloroplast]. G6P exporter, no gene assigned.
- Homocysteine [chloroplast] => Homocysteine [cytosol]. H-Cys exporter, no gene assigned.
- Lysine [chloroplast] => Lysine [cytosol]. Lys exporter, no gene assigned.
- myo-Inositol [chloroplast] => myo-Inositol [cytosol]. Transport of myo-Inositol to rest of the cell, no gene assigned. Known to be shared in the whole plant doi.org/10.1105/tpc.10.5.753 doi.org/10.1111/j.1365-3040.1996.tb00023.x
- Methylglyoxal [cytosol] => Methylglyoxal [chloroplast]. Transport of Methylglyoxal from rest of the cell, no gene assigned. There is evidence for de-toxification of Methylglyoxal, so add import
- N-Acetylserotonin [chloroplast] => N-Acetylserotonin [cytosol] + Melatonin precursor export pseudo metabolite [chloroplast]. transport of N-Acetylserotonin, no gene assigned.
- NAD+ [cytosol] => NAD+ [chloroplast]. NAD transporter, no gene assigned.
- NAD+ [chloroplast] => NAD+ [cytosol]. NAD transporter (reversible), no gene assigned.
- Nitrite [cytosol] => Nitrite [chloroplast]. NO2 transporter, no gene assigned.
- Pyridoxal phosphate [cytosol] => Pyridoxal phosphate [chloroplast]. Transport of Pyridoxal phosphate; vitamin B6 from rest of the cell, no gene assigned. Biosynthesis is cytosolic (doi.org/10.1073/pnas.0506228102) but B6 and enzymes interconverting its vitamers have been found in chloroplasts (e.g. doi.org/10.1016/j.plaphy.2010.10.003)
- D-Ribose [cytosol] => D-Ribose [chloroplast]. Polyol transporter 5, no gene assigned.
- 5-Phosphoribosyl 1-pyrophosphate [chloroplast] => 5-Phosphoribosyl 1-pyrophosphate [cytosol]. PRPP exporter, no gene assigned.
- Phenylalanine [chloroplast] => Phenylalanine [cytosol]. Phe exporter, no gene assigned.
- (R)-S-Lactoylglutathione [chloroplast] => (R)-S-Lactoylglutathione [cytosol]. Transport of Lactoylglutathione to rest of the cell, no gene assigned. Evidence for production exists (Q8W593); further pathway unclear; export for metabolism in mitochondria
- Selenohomocysteine [chloroplast] => Selenohomocysteine [cytosol]. Transport of Selenohomocysteine, no gene assigned.
- Serine [chloroplast] => Serine [cytosol]. Ser exporter, no gene assigned.
- Succinate [chloroplast] => Succinate [cytosol]. Transport of Succinate to rest of the cell, no gene assigned. Fate of succinate in chloroplasts of plants is unknown; export it
- [GP1001] PA(16:0/18:2(9Z,12Z)), eukaryotic [outerChloroplastEnvelopeMembrane] + 0.221563 prot_G00016 [chloroplast] + 0.21948 prot_G00189 [chloroplast] + 0.243687 prot_G00696 [chloroplast] + 0.0643519 prot_Q8VY77 [chloroplast] + 0.370525 prot_Q9M903 [chloroplast] => [GP1001] PA(16:0/18:2(9Z,12Z)), eukaryotic [chloroplastMembrane]. transport, PA, encoded by ATTsu_0_1G28310 and ATTsu_0_1G58290 and ATTsu_0_3G29670 and At1g27695 and At3g06960.
- [GP1001] PA(18:2(9Z,12Z)/18:2(9Z,12Z)) [outerChloroplastEnvelopeMembrane] + 0.221563 prot_G00016 [chloroplast] + 0.21948 prot_G00189 [chloroplast] + 0.243687 prot_G00696 [chloroplast] + 0.0643519 prot_Q8VY77 [chloroplast] + 0.370525 prot_Q9M903 [chloroplast] => [GP1001] PA(18:2(9Z,12Z)/18:2(9Z,12Z)) [chloroplastMembrane]. transport, PA, encoded by ATTsu_0_1G28310 and ATTsu_0_1G58290 and ATTsu_0_3G29670 and At1g27695 and At3g06960.
- [GP1001] PA(18:1(9Z)_18:2(9Z,12Z)) [outerChloroplastEnvelopeMembrane] + 0.221563 prot_G00016 [chloroplast] + 0.21948 prot_G00189 [chloroplast] + 0.243687 prot_G00696 [chloroplast] + 0.0643519 prot_Q8VY77 [chloroplast] + 0.370525 prot_Q9M903 [chloroplast] => [GP1001] PA(18:1(9Z)_18:2(9Z,12Z)) [chloroplastMembrane]. transport, PA, encoded by ATTsu_0_1G28310 and ATTsu_0_1G58290 and ATTsu_0_3G29670 and At1g27695 and At3g06960.
- L-Tryptophan [chloroplast] => L-Tryptophan [cytosol] + Melatonin biosynthesis ex-/import constraint [chloroplast]. transport of tryptophan, no gene assigned.
- 5-Methoxytryptamine [cytosol] + Melatonin biosynthesis ex-/import constraint [chloroplast] => 5-Methoxytryptamine [chloroplast]. transport of 5-methoxytryptamine, no gene assigned.
- Serotonin [cytosol] + Melatonin biosynthesis ex-/import constraint [chloroplast] => Serotonin [chloroplast]. transport of serotonin, no gene assigned.
- Primary fluorescent chlorophyll catabolite [chloroplast] => Primary fluorescent chlorophyll catabolite [cytosol]. Transport of primary fluorescent chlorophyll catabolite to rest of the cell, no gene assigned.
- Choline [cytosol] => Choline [chloroplast]. Choline transporter, no gene assigned. 10.1006/MBEN.2000.0158
- dCMP [cytosol] => dCMP [chloroplast]. Transport of dCMP from rest of the cell, no gene assigned. Cytidine synthesis occurs in the cytosol exclusively, but the reactions downstream are identified in chloroplast
- Deoxycytidine [cytosol] => Deoxycytidine [chloroplast]. Transport of Deoxycytidine from rest of the cell, no gene assigned. Cytidine synthesis occurs in the cytosol exclusively, but the reactions downstream are identified in chloroplast
- Decanoic acid [chloroplast] => Decanoic acid [cytosol]. Transport of Decanoic acid to rest of the cell, no gene assigned. Evidence for enzymes producing is there, but furhter fate is unclear
- Dodecanoic acid [chloroplast] => Dodecanoic acid [cytosol]. Transport of Dodecanoic acid to rest of the cell, no gene assigned. Evidence for enzymes producing is there, but furhter fate is unclear
- ent-Isokaurene [chloroplast] => ent-Isokaurene [cytosol]. Transport of ent-Isokaurene to rest of the cell, no gene assigned. Diterpene synthesized in chloroplasts, but further pathway's sub-cellular localization unknown 10.1016/j.febslet.2011.09.038
- ent-Kaurene [chloroplast] => ent-Kaurene [cytosol]. Transport of ent-kaurene to rest of the cell, no gene assigned.
- Melatonin [chloroplast] => Melatonin [cytosol] + Melatonin precursor export pseudo metabolite [chloroplast]. transport of melatonin, no gene assigned.
- alpha,alpha-Trehalose [chloroplast] => alpha,alpha-Trehalose [cytosol]. Transport of alpha,alpha-Trehalose to rest of the cell, no gene assigned.
- Ammonia [cytosol] => Ammonia [chloroplast]. Ammonia transporter, no gene assigned.
- Octanoic acid [chloroplast] => Octanoic acid [cytosol]. Transport of Octanoic acid to rest of the cell, no gene assigned. Evidence for enzymes producing is there, but furhter fate is unclear
- 2-Oxoglutaramate [cytosol] => 2-Oxoglutaramate [chloroplast]. 2-Oxoglutaramate transporter, no gene assigned.
- 2-Oxosuccinamate [cytosol] => 2-Oxosuccinamate [chloroplast]. 2-Oxosuccinamate transporter, no gene assigned.
- 4-Aminobenzoate; p-ABA [chloroplast] => 4-Aminobenzoate; p-ABA [cytosol] + THF biosynthesis ex-/import constraint [chloroplast]. p-ABA transporter, precursor for THF production, no gene assigned. 10.1111/j.1399-3054.2006.00587.x
- 5,6,7,8-Tetrahydrofolate [cytosol] + THF biosynthesis ex-/import constraint [chloroplast] => 5,6,7,8-Tetrahydrofolate [chloroplast]. Tr_THF, no gene assigned. 10.1111/j.1399-3054.2006.00587.x
- 5,6,7,8-Tetrahydrofolate [chloroplast] => 5,6,7,8-Tetrahydrofolate [cytosol] + THF biosynthesis ex-/import constraint [chloroplast]. Tr_THF (reversible), no gene assigned. 10.1111/j.1399-3054.2006.00587.x
- 9beta-Pimara-7,15-diene [chloroplast] => 9beta-Pimara-7,15-diene [cytosol]. Transport of 9beta-Pimara-7,15-diene to rest of the cell, no gene assigned. precursor for oryzallexins, but further pathway's sub-cellular localization unknown doi.org/10.1111/j.1365-313x.2010.04408.x
- Putrescine [chloroplast] => Putrescine [cytosol]. Transport of Putrescine to rest of the cell, no gene assigned. Necessary based on enzymes producing/consuming putrescine
- Riboflavin [chloroplast] => Riboflavin [cytosol]. riboflavin transporter, no gene assigned. Riboflavin produced in chloroplasts and metabolized in plastid, cytosol, mitochondrion according to Sandoval et al 2008 ( 10.1074/jbc.M803416200 )
- (+)-Sandaracopimaradiene [chloroplast] => (+)-Sandaracopimaradiene [cytosol]. Transport of Sandaracopimaradiene to rest of the cell, no gene assigned. precursor for oryzallexins, but further pathway's sub-cellular localization unknown dx.doi.org/10.1104/pp.111.187518
- Sucrose [cytosol] + 7.93429 prot_Q0WWW9 [chloroplast] => Sucrose [chloroplast]. Sucrose transporter, encoded by At5g59250.
- trans-Zeatin riboside [chloroplast] => trans-Zeatin riboside [cytosol]. trans-zeatin riboside transporter, precursor for zeatin/cytokininin production, no gene assigned.
- Tetradecanoic acid [chloroplast] => Tetradecanoic acid [cytosol]. Transport of Tetradecanoic acid to rest of the cell, no gene assigned. Evidence for enzymes producing is there, but furhter fate is unclear
- alpha-Tocopherol [chloroplast] => alpha-Tocopherol [cytosol]. Transport of alpha-Tocopherol to rest of the cell, no gene assigned.
- Xanthoxin [chloroplast] => Xanthoxin [cytosol]. Xanthoxin transporter, precursor for ABA production, no gene assigned. 10.1073/pnas.2502160122
- gamma-L-Glutamyl-L-cysteine [chloroplast] => gamma-L-Glutamyl-L-cysteine [cytosol]. t_CLT, no gene assigned.
- Maltose [chloroplast] => Maltose [cytosol]. t_MEX, no gene assigned.
- Orthophosphate [chloroplast] + D-Erythrose 4-phosphate [cytosol] => Orthophosphate [cytosol] + Erythrose 4-phosphate [chloroplast]. t_XPT_E4P, no gene assigned.
- Orthophosphate [chloroplast] + D-Ribulose 5-phosphate [cytosol] => Orthophosphate [cytosol] + Ribulose 5-phosphate [chloroplast]. t_XPT_R5P, no gene assigned.
- Orthophosphate [chloroplast] + D-Xylulose 5-phosphate [cytosol] => Orthophosphate [cytosol] + Xylulose 5-phosphate [chloroplast]. t_XPT_X5P, no gene assigned.
- Glucose [chloroplast] => Glucose [cytosol]. t_pGlcT, no gene assigned.
- Acetate [cytosol] => Acetate [chloroplast]. AC diffusion, no gene assigned.
- Acetate [chloroplast] => Acetate [cytosol]. AC diffusion (reversible), no gene assigned.
- Adenosine 5-monophosphate [chloroplast] => Adenosine 5-monophosphate [cytosol]. Brittle1 protein transporter, no gene assigned.
- Adenosine 5-monophosphate [cytosol] + NAD+ [chloroplast] => Adenosine 5-monophosphate [chloroplast] + NAD+ [cytosol]. NAD transporter (reversible), no gene assigned.
- Adenosine 5-monophosphate [chloroplast] + NAD+ [cytosol] => Adenosine 5-monophosphate [cytosol] + NAD+ [chloroplast]. NAD transporter, no gene assigned.
- Adenosine 5-diphosphate [chloroplast] => Adenosine 5-diphosphate [cytosol]. Brittle1 protein transporter, no gene assigned.
- Adenosine 5-diphosphate [cytosol] + NAD+ [chloroplast] => Adenosine 5-diphosphate [chloroplast] + NAD+ [cytosol]. NAD transporter (reversible), no gene assigned.
- Adenosine 5-diphosphate [chloroplast] + NAD+ [cytosol] => Adenosine 5-diphosphate [cytosol] + NAD+ [chloroplast]. NAD transporter, no gene assigned.
- Adenosine 5-triphosphate [chloroplast] + Adenosine 5-diphosphate [cytosol] => Adenosine 5-triphosphate [cytosol] + Adenosine 5-diphosphate [chloroplast]. t_NTT (reversible), no gene assigned.
- Adenosine 5-triphosphate [cytosol] + Adenosine 5-diphosphate [chloroplast] + Orthophosphate [chloroplast] => Adenosine 5-triphosphate [chloroplast] + Adenosine 5-diphosphate [cytosol] + Orthophosphate [cytosol]. Nucleotide transporter, no gene assigned.
- Adenosine 5-triphosphate [chloroplast] => Adenosine 5-triphosphate [cytosol]. Brittle1 protein transporter, no gene assigned.
- 3 H2O, water [cytosol] + 3 Adenosine 5-triphosphate [cytosol] => 3 Adenosine 5-diphosphate [cytosol] + 2 Orthophosphate [cytosol] + Orthophosphate [chloroplast] + 3 H+, proton [chloroplast]. Import Pi, no gene assigned.
- H+, proton [chloroplast] => H+, proton [cytosol]. transport, PC (reversible), no gene assigned.
- H+, proton [cytosol] => H+, proton [chloroplast]. transport, PC, no gene assigned.
- Pyruvate [chloroplast] + H+, proton [chloroplast] => Pyruvate [cytosol] + H+, proton [cytosol]. Tr_Pyr_H_hc (reversible), no gene assigned.
- Pyruvate [cytosol] + H+, proton [cytosol] => Pyruvate [chloroplast] + H+, proton [chloroplast]. Tr_Pyr_H_hc, no gene assigned.
- Pyruvate [chloroplast] + Malate [cytosol] => Pyruvate [cytosol] + Malate [chloroplast]. Tr_Pyr_Mal_hc, no gene assigned.
- Pyruvate [cytosol] + Malate [chloroplast] => Pyruvate [chloroplast] + Malate [cytosol]. Tr_Pyr_Mal_hc (reversible), no gene assigned.
- Glutamate [chloroplast] + Malate [cytosol] => Glutamate [cytosol] + Malate [chloroplast]. t_DiT2, no gene assigned.
- Glutamate [cytosol] => Glutamate [chloroplast]. Glu importer, no gene assigned.
- alpha-Ketoglutarate, 2-Oxoglutarate [cytosol] + Malate [chloroplast] => alpha-Ketoglutarate, 2-Oxoglutarate [chloroplast] + Malate [cytosol]. t_DiT1, no gene assigned.
- Oxaloacetate [cytosol] + Malate [chloroplast] => Oxaloacetate [chloroplast] + Malate [cytosol]. t_DiT1b, no gene assigned.
- H+, proton [cytosol] + Pyrimidine (precursor) ex-/import pseudo metabolite [chloroplast] + Uracil [cytosol] + 16.2706 prot_G01415 [chloroplast] => H+, proton [chloroplast] + Uracil [chloroplast]. transport, Uracil, encoded by ATTsu_0_5G12510.
- Adenosine 5-triphosphate [cytosol] + Adenosine 5-diphosphate [chloroplast] => Adenosine 5-triphosphate [chloroplast] + Adenosine 5-diphosphate [cytosol]. t_NTT, no gene assigned.
- Cytidine 5-monophosphate [chloroplast] => Cytidine 5-monophosphate [cytosol]. transport, CMP, no gene assigned.
- Cytidine 5-monophosphate [cytosol] => Cytidine 5-monophosphate [chloroplast]. transport, CMP (reversible), no gene assigned.
- CO2, carbon dioxide [cytosol] => CO2, carbon dioxide [chloroplast]. CO2 diffusion, no gene assigned.
- CO2, carbon dioxide [chloroplast] => CO2, carbon dioxide [cytosol]. CO2 diffusion (reversible), no gene assigned.
- Cytidine triphosphate [cytosol] => Cytidine triphosphate [chloroplast]. transport, CTP, no gene assigned.
- Cytidine triphosphate [chloroplast] => Cytidine triphosphate [cytosol]. transport, CTP (reversible), no gene assigned.
- N-Carbamoyl-L-aspartate [chloroplast] => N-Carbamoyl-L-aspartate [cytosol] + Pyrimidine (precursor) ex-/import pseudo metabolite [chloroplast]. transport, CAs, no gene assigned.
- N-Carbamoyl-L-aspartate [cytosol] + Pyrimidine (precursor) ex-/import pseudo metabolite [chloroplast] => N-Carbamoyl-L-aspartate [chloroplast]. transport, CAs (reversible), no gene assigned.
- (R)-N6-dihydrolipoyl-L-lysyl-(protein) [cytosol] => (R)-N6-dihydrolipoyl-L-lysyl-(protein) [chloroplast]. transport, dAD, no gene assigned.
- (R)-N6-dihydrolipoyl-L-lysyl-(protein) [chloroplast] => (R)-N6-dihydrolipoyl-L-lysyl-(protein) [cytosol]. transport, dAD (reversible), no gene assigned.
- Guanosine diphosphate [cytosol] => Guanosine diphosphate [chloroplast]. transport, GDP, no gene assigned.
- Guanosine diphosphate [chloroplast] => Guanosine diphosphate [cytosol]. transport, GDP (reversible), no gene assigned.
- [GP0101] PC(16:0/18:2(9Z,12Z)) [cytosol] => [GP0101] PC(16:0/18:2(9Z,12Z)) [outerChloroplastEnvelopeMembrane]. transport, PC, no gene assigned.
- [GP0101] PC(16:0/18:2(9Z,12Z)) [outerChloroplastEnvelopeMembrane] => [GP0101] PC(16:0/18:2(9Z,12Z)) [cytosol]. transport, PC (reversible), no gene assigned.
- [GP0101] PC(18:1(9Z)_18:2(9Z,12Z)) [cytosol] => [GP0101] PC(18:1(9Z)_18:2(9Z,12Z)) [outerChloroplastEnvelopeMembrane]. transport, PC, no gene assigned.
- [GP0101] PC(18:1(9Z)_18:2(9Z,12Z)) [outerChloroplastEnvelopeMembrane] => [GP0101] PC(18:1(9Z)_18:2(9Z,12Z)) [cytosol]. transport, PC (reversible), no gene assigned.
- [GP0101] PC(18:2(9Z,12Z)/18:2(9Z,12Z)) [cytosol] => [GP0101] PC(18:2(9Z,12Z)/18:2(9Z,12Z)) [outerChloroplastEnvelopeMembrane]. transport, PC, no gene assigned.
- [GP0101] PC(18:2(9Z,12Z)/18:2(9Z,12Z)) [outerChloroplastEnvelopeMembrane] => [GP0101] PC(18:2(9Z,12Z)/18:2(9Z,12Z)) [cytosol]. transport, PC (reversible), no gene assigned.
- Guanosine triphosphate [cytosol] => Guanosine triphosphate [chloroplast]. transport, GTP, no gene assigned.
- Guanosine triphosphate [chloroplast] => Guanosine triphosphate [cytosol]. transport, GTP (reversible), no gene assigned.
- H2O, water [cytosol] => H2O, water [chloroplast]. H2O diffusion, no gene assigned.
- H2O, water [chloroplast] => H2O, water [cytosol]. H2O diffusion (reversible), no gene assigned.
- Hydrosulfide [cytosol] => Hydrosulfide [chloroplast]. H2S diffusion, no gene assigned.
- Hydrosulfide [chloroplast] => Hydrosulfide [cytosol]. H2S diffusion (reversible), no gene assigned.
- 3-Methyl-2-oxobutanoate [chloroplast] => 3-Methyl-2-oxobutanoate [cytosol]. transport, MOB, no gene assigned.
- 3-Methyl-2-oxobutanoate [cytosol] => 3-Methyl-2-oxobutanoate [chloroplast]. transport, MOB (reversible), no gene assigned.
- Nicotinic acid ribonucleotide [chloroplast] => Nicotinic acid ribonucleotide [cytosol]. transport, NAR, no gene assigned.
- Nicotinic acid ribonucleotide [cytosol] => Nicotinic acid ribonucleotide [chloroplast]. transport, NAR (reversible), no gene assigned.
- O2, oxygen [cytosol] => O2, oxygen [chloroplast]. O2 diffusion, no gene assigned.
- O2, oxygen [chloroplast] => O2, oxygen [cytosol]. O2 diffusion (reversible), no gene assigned.
- [FA0201] FA 18:4;O [(15Z)-12-Oxophyto-10,15-dienoate] [chloroplastMembrane] => [FA0201] FA 18:4;O [(15Z)-12-Oxophyto-10,15-dienoate] [cytosol]. transport, OPDA, no gene assigned.
- [FA0201] FA 18:4;O [(15Z)-12-Oxophyto-10,15-dienoate] [cytosol] => [FA0201] FA 18:4;O [(15Z)-12-Oxophyto-10,15-dienoate] [chloroplastMembrane]. transport, OPDA (reversible), no gene assigned.
- Shikimate [chloroplast] => Shikimate [cytosol]. transport, SA, no gene assigned.
- Shikimate [cytosol] => Shikimate [chloroplast]. transport, SA (reversible), no gene assigned.
- Sulfate [cytosol] => Sulfate [chloroplast]. SO4 diffusion, no gene assigned.
- Sulfate [chloroplast] => Sulfate [cytosol]. SO4 diffusion (reversible), no gene assigned.
- Selenate [cytosol] => Selenate [chloroplast]. Diffusion of selenate (analogously to SO4), no gene assigned.
- Selenate [chloroplast] => Selenate [cytosol]. Diffusion of selenate (analogously to SO4) (reversible), no gene assigned.
- Orthophosphate [cytosol] + 3-Phosphoglycerate [chloroplast] => Orthophosphate [chloroplast] + 3-Phosphoglycerate [cytosol]. TP/Pi translocator, no gene assigned.
- Orthophosphate [chloroplast] + 3-Phosphoglycerate [cytosol] => Orthophosphate [cytosol] + 3-Phosphoglycerate [chloroplast]. TP/Pi translocator (reversible), no gene assigned.
- Orthophosphate [cytosol] + glycerone phosphate [chloroplast] + 3-Phosphoglycerate [cytosol] => Orthophosphate [chloroplast] + Dihydroxyacetone phosphate [cytosol] + 3-Phosphoglycerate [chloroplast]. t TPT DAP, no gene assigned.
- Orthophosphate [chloroplast] + Dihydroxyacetone phosphate [cytosol] => Orthophosphate [cytosol] + glycerone phosphate [chloroplast]. TP/Pi translocator (reversible), no gene assigned.
- Orthophosphate [cytosol] + glycerone phosphate [chloroplast] => Orthophosphate [chloroplast] + Dihydroxyacetone phosphate [cytosol]. TP/Pi translocator, no gene assigned.
- Orthophosphate [cytosol] + Glyceraldehyde 3-phosphate [chloroplast] + 3-Phosphoglycerate [cytosol] => Orthophosphate [chloroplast] + Glyceraldehyde 3-phosphate [cytosol] + 3-Phosphoglycerate [chloroplast]. t TPT G3P, no gene assigned.
- Orthophosphate [chloroplast] + Glyceraldehyde 3-phosphate [cytosol] => Orthophosphate [cytosol] + Glyceraldehyde 3-phosphate [chloroplast]. TP/Pi translocator (reversible), no gene assigned.
- Orthophosphate [cytosol] + Glyceraldehyde 3-phosphate [chloroplast] => Orthophosphate [chloroplast] + Glyceraldehyde 3-phosphate [cytosol]. TP/Pi translocator, no gene assigned.
- Adenosylhomocysteine [cytosol] + S-Adenosylmethionine [chloroplast] => Adenosylhomocysteine [chloroplast] + S-Adenosylmethionine [cytosol]. adomet / adohcy exchange, no gene assigned. see doi.org/10.1104/pp.106.086975 , doi.org/10.3389/fpls.2021.643403
- Adenosylhomocysteine [chloroplast] + S-Adenosylmethionine [cytosol] => Adenosylhomocysteine [cytosol] + S-Adenosylmethionine [chloroplast]. adomet / adohcy exchange (reversible), no gene assigned. see doi.org/10.1104/pp.106.086975 , doi.org/10.3389/fpls.2021.643403
- 3-beta-D-Galactosyl-sn-glycerol [chloroplast] => 3-beta-D-Galactosyl-sn-glycerol [cytosol]. transport, beta-GG, no gene assigned.
- 3-beta-D-Galactosyl-sn-glycerol [cytosol] => 3-beta-D-Galactosyl-sn-glycerol [chloroplast]. transport, beta-GG (reversible), no gene assigned.
- tRNA(Glu) [cytosol] => tRNA(Glu) [chloroplast]. transport, tRNA, no gene assigned.
- tRNA(Glu) [chloroplast] => tRNA(Glu) [cytosol]. transport, tRNA (reversible), no gene assigned.
- Glycolate [chloroplast] => Glycolate [cytosol] + photorespiration exchange constraint [chloroplast]. glycolate transporter, no gene assigned.
- Glycolate [cytosol] + photorespiration exchange constraint [chloroplast] => Glycolate [chloroplast]. glycolate transporter (reversible), no gene assigned.
- D-glycerate [cytosol] + photorespiration exchange constraint [chloroplast] + 0.447799 prot_standard [chloroplast] => Glycerate [chloroplast]. glycerate transporter (reversible), no gene assigned.
- Glycerate [chloroplast] + 0.447799 prot_standard [chloroplast] => D-glycerate [cytosol] + photorespiration exchange constraint [chloroplast]. glycerate transporter, no gene assigned.
- Orthophosphate [chloroplast] + Phosphoenolpyruvate [cytosol] => Orthophosphate [cytosol] + Phosphoenolpyruvate [chloroplast]. t_PPT, no gene assigned.
- Orthophosphate [cytosol] + Phosphoenolpyruvate [chloroplast] => Orthophosphate [chloroplast] + Phosphoenolpyruvate [cytosol]. t_PPT (reversible), no gene assigned.